# Ascorbate and aldarate metabolism - Bacillus subtilis subsp. subtilis JH642
KEGG pathway bsul00053
Organism: Bacillus subtilis subsp. subtilis JH642 (Prokaryotes > Bacteria > Bacilli > Bacillus)
Genes are placed on KEGG's reference pathway by orthology. The organism may not use every step.
Class: Metabolism > Carbohydrate metabolism

## Reactions
* UDP-glucose => UDP-glucuronate. UDP-glucose + H2O + 2 NAD+ <=> UDP-glucuronate + 2 NADH + 2 H+ (R00286, EC 1.1.1.22). Catalysed by UDPglucose 6-dehydrogenase: ytcA (BSUA_03276), tuaD (BSUA_03789), ugd (BSUA_03856).
* L-Ribulose 5-phosphate <=> D-Xylulose 5-phosphate (R05850, EC 5.1.3.4). Catalysed by L-ribulose-5-phosphate 4-epimerase: araD (BSUA_03066).
* D-Glucuronolactone <=> D-Glucarate. D-Glucuronolactone + NAD+ + 2 H2O <=> D-Glucarate + NADH + H+ (R02957, EC 1.2.1.3). Catalysed by aldehyde dehydrogenase (NAD+): dhaS (BSUA_02078), ywdH (BSUA_04032), aldY (BSUA_04122), aldX (BSUA_04228).
* D-Glucarate <=> 5-Dehydro-4-deoxy-D-glucarate. D-Glucarate <=> 5-Dehydro-4-deoxy-D-glucarate + H2O (R02752, EC 4.2.1.40). Catalysed by glucarate dehydratase: gudD (BSUA_00297).
* 5-Dehydro-4-deoxy-D-glucarate <=> 2,5-Dioxopentanoate. 5-Dehydro-4-deoxy-D-glucarate <=> 2,5-Dioxopentanoate + H2O + CO2 (R02279, EC 4.2.1.41). Catalysed by 5-dehydro-4-deoxyglucarate dehydratase: ycbC (BSUA_00294).
* 2,5-Dioxopentanoate <=> 2-Oxoglutarate. 2,5-Dioxopentanoate + NADP+ + H2O <=> 2-Oxoglutarate + NADPH + H+ (R00264, EC 1.2.1.3). Catalysed by aldehyde dehydrogenase (NAD+): dhaS, ywdH, aldY, aldX.
* D-Glucarate <=> 2-Dehydro-3-deoxy-D-glucarate. D-Glucarate <=> 2-Dehydro-3-deoxy-D-glucarate + H2O (R08056, EC 4.2.1.40). Catalysed by glucarate dehydratase: gudD.
* D-Galactarate <=> 5-Dehydro-4-deoxy-D-glucarate. D-Galactarate <=> 5-Dehydro-4-deoxy-D-glucarate + H2O (R05608, EC 4.2.1.42). Catalysed by galactarate dehydratase: garD (BSUA_00299).
